Gut microbiome atlas model msp_0153: Lipopolysaccharide biosynthesis
Organism: Erysipelatoclostridium ramosum (metagenomic species pangenome msp_0153)
4 reactions.
The model file names no subsystems; reactions are grouped by the subsystem or pathway that their identifiers have in BiGG, VMH, KEGG or MetaCyc, so a group may be only a fragment of its pathway.

1. CTP:3-deoxy-D-manno-octulosonate cytidylyltransferase (rxn02405), EC 2.7.7.38
   CTP + KDO → PPi + CMP-KDO  (cytosol)

2. UDP-2,3-bis(3-hydroxytetradecanoyl)glucosamine diphosphatase (rxn03130), EC 3.6.1.-
   H2O + UDP-2,3-bis(3-hydroxytetradecanoyl)glucosamine → UMP + Lipid X  (cytosol)

3. ATP:2,3,2',3'-tetrakis(3-hydroxytetradecanoyl)-D-glucosaminyl-beta- (rxn03181), EC 2.7.1.130
   ATP + Lipid A disaccharide → ADP + Lipid IV(A)  (cytosol)

4. (R)-3-Hydroxytetradecanoly-[acyl-carrier-protein]:UDP-N-acetyl- (rxn06729), EC 2.3.1.129
   UDP-N-acetylglucosamine + HMA → UDP-3-O-(beta-hydroxymyristoyl)-N-acetylglucosamine + ACP  (cytosol)